Sulfur cycle - Thioalkalivibrio sp. K90mix
KEGG pathway tkm01320
Organism: Thioalkalivibrio sp. K90mix (Prokaryotes > Bacteria > other Gammaproteobacteria > Thioalkalivibrio)
Genes are placed on KEGG's reference pathway by orthology. The organism may not use every step.
Class: Pathway map

Dissimilatory sulfate reduction, sulfate => H2S (module M00596, partly present):
1. Sulfate => Adenylyl sulfate. ATP + Sulfate <=> Diphosphate + Adenylyl sulfate (R00529, EC 2.7.7.4). Catalysed by sulfate adenylyltransferase: TK90_0062.
2. Adenylyl sulfate => Sulfite. AMP + Sulfite + FAD <=> Adenylyl sulfate + FADH2 (R08553, EC 1.8.99.2). Catalysed by adenylylsulfate reductase, subunit A: TK90_0065; adenylylsulfate reductase, subunit B: TK90_0064.
3. Sulfite => Protein-trisulfide. Reaction R00861. No gene is listed for this step.
4. Protein-trisulfide => Hydrogen sulfide. Reaction R13227. No gene is listed for this step.

Further reactions:
- Thiosulfate => Sulfate. Thiosulfate + 5 H2O + 8 Ferricytochrome c <=> 2 Sulfate + 8 Ferrocytochrome c + 10 H+ (R10151). Catalysed by L-cysteine S-thiosulfotransferase: TK90_0432; L-cysteine S-thiosulfotransferase: TK90_0433, TK90_0434; S-sulfosulfanyl-L-cysteine sulfohydrolase: TK90_0627, TK90_1150; sulfur-oxidizing protein SoxY: TK90_0123; sulfur-oxidizing protein SoxZ: TK90_0124.
- Hydrogen sulfide => Sulfur. Hydrogen sulfide + 2 Ferricytochrome c <=> Sulfur + 2 Ferrocytochrome c + 2 H+ (R09499, EC 1.8.2.3). Catalysed by sulfide dehydrogenase [flavocytochrome c] flavoprotein chain: TK90_0236; cytochrome subunit of sulfide dehydrogenase: TK90_0237.

Modules complete in this genome:
- Sulfur oxidation, SOX system, thiosulfate => sulfate (M00595)
- Sulfide oxidation, sulfide => sulfur (M00985)
